A KEGG organism pathway
Organism: Amycolatopsis mediterranei RB (Prokaryotes > Bacteria > Actinomycetota > Amycolatopsis)
The steps and any description are KEGG's general ones. This genome's genes are matched to them by orthology.

Reaction sequence 1:
(1) Acetyl-CoA + Oxaloacetate <=> Citrate. Citrate + CoA <=> Acetyl-CoA + H2O + Oxaloacetate (R00351, EC 2.3.3.1). Catalysed by citrate synthase: gltA (B737_4794), gltA (B737_8298), gltA (B737_8323).
(2) Citrate <=> Isocitrate. Citrate <=> cis-Aconitate + H2O (R01325, EC 4.2.1.3). Catalysed by aconitate hydratase A / 2-methylisocitrate dehydratase: acnA (B737_4896). Then: Isocitrate <=> cis-Aconitate + H2O (R01900, EC 4.2.1.3). Catalysed by aconitate hydratase A / 2-methylisocitrate dehydratase: acnA. Alternatively: Citrate <=> Isocitrate (R01324, EC 4.2.1.3). Catalysed by aconitate hydratase A / 2-methylisocitrate dehydratase: acnA.
(3) Isocitrate => 2-Oxoglutarate. Isocitrate + NADP+ <=> Oxalosuccinate + NADPH + H+ (R01899, EC 1.1.1.42). Catalysed by isocitrate dehydrogenase: icd (B737_0832). Then: Oxalosuccinate <=> 2-Oxoglutarate + CO2 (R00268, EC 1.1.1.42). Catalysed by isocitrate dehydrogenase: icd. Alternatively: Isocitrate + NADP+ <=> 2-Oxoglutarate + CO2 + NADPH + H+ (R00267, EC 1.1.1.42). Catalysed by isocitrate dehydrogenase: icd.
(4) 2-Oxoglutarate + Enzyme N6-(lipoyl)lysine => [Dihydrolipoyllysine-residue succinyltransferase] S-succinyldihydrolipoyllysine. 2-Oxoglutarate + Thiamin diphosphate <=> 3-Carboxy-1-hydroxypropyl-ThPP + CO2 (R00621, EC 1.2.4.2). Catalysed by multifunctional 2-oxoglutarate metabolism enzyme: kgd (B737_7831). Then: 3-Carboxy-1-hydroxypropyl-ThPP + Enzyme N6-(lipoyl)lysine <=> [Dihydrolipoyllysine-residue succinyltransferase] S-succinyldihydrolipoyllysine + Thiamin diphosphate (R03316, EC 1.2.4.2). Catalysed by multifunctional 2-oxoglutarate metabolism enzyme: kgd. Alternatively: 2-Oxoglutarate + Enzyme N6-(lipoyl)lysine <=> [Dihydrolipoyllysine-residue succinyltransferase] S-succinyldihydrolipoyllysine + CO2 (R01700, EC 1.2.4.2). Catalysed by multifunctional 2-oxoglutarate metabolism enzyme: kgd.
(5) [Dihydrolipoyllysine-residue succinyltransferase] S-succinyldihydrolipoyllysine <=> Succinyl-CoA + Enzyme N6-(dihydrolipoyl)lysine. Succinyl-CoA + Enzyme N6-(dihydrolipoyl)lysine <=> CoA + [Dihydrolipoyllysine-residue succinyltransferase] S-succinyldihydrolipoyllysine (R02570, EC 2.3.1.61). Catalysed by multifunctional 2-oxoglutarate metabolism enzyme: kgd.
(6) Enzyme N6-(dihydrolipoyl)lysine <=> Enzyme N6-(lipoyl)lysine. Enzyme N6-(dihydrolipoyl)lysine + NAD+ <=> Enzyme N6-(lipoyl)lysine + NADH + H+ (R07618, EC 1.8.1.4). Catalysed by dihydrolipoyl dehydrogenase: pdhD (B737_2150), pdhD (B737_6826).
  Alternative to steps 4-5: 2-Oxoglutarate <=> Succinyl-CoA. 2 Reduced ferredoxin + Succinyl-CoA + CO2 + 2 H+ <=> 2 Oxidized ferredoxin + 2-Oxoglutarate + CoA (R01197, EC 1.2.7.11, 1.2.7.3). Catalysed by 2-oxoglutarate/2-oxoacid ferredoxin oxidoreductase subunit alpha: korA (B737_0540); 2-oxoglutarate/2-oxoacid ferredoxin oxidoreductase subunit beta: korB (B737_0539).
(7) Succinyl-CoA <=> Succinate. ATP + Succinate + CoA <=> ADP + Orthophosphate + Succinyl-CoA (R00405, EC 6.2.1.5). Catalysed by succinyl-CoA synthetase alpha subunit: sucD (B737_4514), sucD (B737_0802); succinyl-CoA synthetase beta subunit: sucC (B737_4515), sucC (B737_0801).
(8) Succinate <=> Fumarate. Quinone + Succinate <=> Hydroquinone + Fumarate (R02164, EC 1.3.5.1). Catalysed by succinate dehydrogenase flavoprotein subunit: sdhA (B737_2327), sdhA (B737_3185), sdhA (B737_0849); succinate dehydrogenase iron-sulfur subunit: sdhB (B737_2328), sdhB (B737_3186), sdhB (B737_0848); succinate dehydrogenase cytochrome b subunit: sdhC (B737_3184), sdhC (B737_0851); succinate dehydrogenase membrane anchor subunit: sdhD (B737_0850).
(9) Fumarate <=> (S)-Malate. (S)-Malate <=> Fumarate + H2O (R01082, EC 4.2.1.2). Catalysed by fumarate hydratase, class I: B737_2540; fumarate hydratase subunit alpha: fumA (B737_7168); fumarate hydratase subunit beta: fumB (B737_7169); fumarate hydratase, class II: fumC (B737_7942).
(10) (S)-Malate <=> Oxaloacetate. (S)-Malate + NAD+ <=> Oxaloacetate + NADH + H+ (R00342, EC 1.1.1.37). Catalysed by malate dehydrogenase: mdh (B737_4584).

Reaction sequence 2:
(1) Pyruvate + Thiamin diphosphate => 2-(alpha-Hydroxyethyl)thiamine diphosphate. Pyruvate + Thiamin diphosphate <=> 2-(alpha-Hydroxyethyl)thiamine diphosphate + CO2 (R00014, EC 1.2.4.1). Catalysed by pyruvate dehydrogenase E1 component: aceE (B737_1972), aceE (B737_2097).
(2) 2-(alpha-Hydroxyethyl)thiamine diphosphate + Enzyme N6-(lipoyl)lysine <=> [Dihydrolipoyllysine-residue acetyltransferase] S-acetyldihydrolipoyllysine + Thiamin diphosphate (R03270, EC 1.2.4.1). Catalysed by pyruvate dehydrogenase E1 component: aceE.
(3) [Dihydrolipoyllysine-residue acetyltransferase] S-acetyldihydrolipoyllysine <=> Acetyl-CoA + Enzyme N6-(dihydrolipoyl)lysine. Acetyl-CoA + Enzyme N6-(dihydrolipoyl)lysine <=> CoA + [Dihydrolipoyllysine-residue acetyltransferase] S-acetyldihydrolipoyllysine (R02569, EC 2.3.1.12). Catalysed by pyruvate dehydrogenase E2 component (dihydrolipoyllysine-residue acetyltransferase): sucB (B737_2149).
  Alternative to steps 1-3: Pyruvate => Acetyl-CoA. Pyruvate + CoA + NAD+ <=> Acetyl-CoA + CO2 + NADH + H+ (R00209, EC 1.2.1.104). Catalysed by pyruvate dehydrogenase E1 component: aceE; dihydrolipoyl dehydrogenase: pdhD; pyruvate dehydrogenase E2 component (dihydrolipoyllysine-residue acetyltransferase): sucB. Alternatively: 2 Reduced ferredoxin + Acetyl-CoA + CO2 + 2 H+ <=> 2 Oxidized ferredoxin + Pyruvate + CoA (R01196, EC 1.2.7.11). Catalysed by 2-oxoglutarate/2-oxoacid ferredoxin oxidoreductase subunit alpha: korA; 2-oxoglutarate/2-oxoacid ferredoxin oxidoreductase subunit beta: korB.
(4) Enzyme N6-(dihydrolipoyl)lysine <=> Enzyme N6-(lipoyl)lysine. Reaction R07618 (pdhD), as in step 6 of reaction sequence 1.

Further reactions:
  Oxaloacetate => Phosphoenolpyruvate. GTP + Oxaloacetate <=> GDP + Phosphoenolpyruvate + CO2 (R00431, EC 4.1.1.32). Catalysed by phosphoenolpyruvate carboxykinase (GTP): pckA (B737_9116).
  Oxaloacetate => Phosphoenolpyruvate. ITP + Oxaloacetate <=> IDP + Phosphoenolpyruvate + CO2 (R00726, EC 4.1.1.32). Catalysed by phosphoenolpyruvate carboxykinase (GTP): pckA.
  Pyruvate => Oxaloacetate. ATP + Pyruvate + HCO3- <=> ADP + Orthophosphate + Oxaloacetate (R00344, EC 6.4.1.1). Catalysed by pyruvate carboxylase: pyc (B737_1749).

This pathway is Citrate cycle (TCA cycle) - Amycolatopsis mediterranei RB.
KEGG pathway amz00020
Class: Metabolism > Carbohydrate metabolism

The citrate cycle (TCA cycle, Krebs cycle) is an important aerobic pathway for the final steps of the oxidation of carbohydrates and fatty acids. The cycle starts with acetyl-CoA, the activated form of acetate, derived from glycolysis and pyruvate oxidation for carbohydrates and from beta oxidation of fatty acids. The two-carbon acetyl group in acetyl-CoA is transferred to the four-carbon compound of oxaloacetate to form the six-carbon compound of citrate. In a series of reactions two carbons in citrate are oxidized to CO2 and the reaction pathway supplies NADH for use in the oxidative phosphorylation and other metabolic processes. The pathway also supplies important precursor metabolites including 2-oxoglutarate. At the end of the cycle the remaining four-carbon part is transformed back to oxaloacetate. According to the genome sequence data, many organisms seem to lack genes for the full cycle, but contain genes for specific segments.

Modules complete in this genome:
  Citrate cycle, first carbon oxidation, oxaloacetate => 2-oxoglutarate (M00010)
  Citrate cycle, second carbon oxidation, 2-oxoglutarate => oxaloacetate (M00011)
  Gluconeogenesis, oxaloacetate => fructose-6P (M00003)
  Citrate cycle (TCA cycle, Krebs cycle) (M00009)
  Pyruvate oxidation, pyruvate => acetyl-CoA (M00307)
